A KEGG organism pathway
Organism: Cronobacter sakazakii ATCC BAA-894 (Prokaryotes > Bacteria > Enterobacteria > Cronobacter)
The steps and any description are KEGG's general ones. This genome's genes are matched to them by orthology.

Reaction sequence 1
1. D-Fructose 6-phosphate <=> D-Mannose 6-phosphate. D-Mannose 6-phosphate <=> D-Fructose 6-phosphate (R00772, EC 5.3.1.8). Catalysed by mannose-6-phosphate isomerase: ESA_01968, ESA_01679.
2. D-Mannose 6-phosphate <=> D-Mannose 1-phosphate (R01818, EC 5.4.2.8). Catalysed by phosphomannomutase: ESA_01170.
3. D-Mannose 1-phosphate => GDP-mannose. GTP + D-Mannose 1-phosphate <=> Diphosphate + GDP-mannose (R00885, EC 2.7.7.13). Catalysed by mannose-1-phosphate guanylyltransferase: ESA_01169.

Reaction sequence 2
1. GDP-mannose => GDP-4-dehydro-6-deoxy-D-mannose. GDP-mannose <=> GDP-4-dehydro-6-deoxy-D-mannose + H2O (R00888, EC 4.2.1.47). Catalysed by GDPmannose 4,6-dehydratase: ESA_01165.
2. GDP-4-dehydro-6-deoxy-D-mannose => GDP-L-fucose. GDP-L-fucose + NADP+ <=> GDP-4-dehydro-6-deoxy-D-mannose + NADPH + H+ (R05692, EC 1.1.1.271). Catalysed by GDP-L-fucose synthase: ESA_01166.

Further reactions
- D-Fructose => D-Fructose 6-phosphate. ATP + D-Fructose <=> ADP + D-Fructose 6-phosphate (R00760, EC 2.7.1.4). Catalysed by fructokinase: ESA_02908, ESA_03525.
- D-Fructose 6-phosphate => D-Fructose 1,6-bisphosphate. ATP + D-Fructose 6-phosphate <=> ADP + D-Fructose 1,6-bisphosphate (R00756, EC 2.7.1.11). Catalysed by 6-phosphofructokinase 1: ESA_04127; 6-phosphofructokinase 2: ESA_02134.
- D-Fructose 1,6-bisphosphate => D-Fructose 6-phosphate. D-Fructose 1,6-bisphosphate + H2O <=> D-Fructose 6-phosphate + Orthophosphate (R00762, EC 3.1.3.11). Catalysed by fructose-1,6-bisphosphatase II: ESA_03880; fructose-1,6-bisphosphatase I: ESA_00240.
- D-Fructose 1,6-bisphosphate <=> D-Glyceraldehyde 3-phosphate. D-Fructose 1,6-bisphosphate <=> Glycerone phosphate + D-Glyceraldehyde 3-phosphate (R01068, EC 4.1.2.13). Catalysed by fructose-bisphosphate aldolase, class II: ESA_00410; fructose-bisphosphate aldolase, class I: ESA_01135.
- D-Glyceraldehyde 3-phosphate <=> Glycerone phosphate (R01015, EC 5.3.1.1). Catalysed by triosephosphate isomerase (TIM): ESA_03885.
- D-Fructose 1-phosphate <=> Glycerone phosphate + D-Glyceraldehyde (R02568, EC 4.1.2.13). Catalysed by fructose-bisphosphate aldolase, class II: ESA_00410; fructose-bisphosphate aldolase, class I: ESA_01135.
- D-Glyceraldehyde => D-Glyceraldehyde 3-phosphate. ATP + D-Glyceraldehyde <=> ADP + D-Glyceraldehyde 3-phosphate (R01059, EC 2.7.1.28). Catalysed by triose/dihydroxyacetone kinase / FAD-AMP lyase (cyclizing): ESA_03459.
- D-Fructose 1-phosphate => D-Fructose 1,6-bisphosphate. ATP + D-Fructose 1-phosphate <=> ADP + D-Fructose 1,6-bisphosphate (R13203, EC 2.7.1.56). Catalysed by 1-phosphofructokinase: ESA_01075.
- D-Fructose => D-Fructose 1-phosphate. Protein N(pi)-phospho-L-histidine + D-Fructose <=> Protein histidine + D-Fructose 1-phosphate (R03232, EC 2.7.1.202). Catalysed by fructose PTS system EIIBC or EIIC component: ESA_03303, ESA_01076.
- D-Mannose => D-Mannose 6-phosphate. Protein N(pi)-phospho-L-histidine + D-Mannose <=> Protein histidine + D-Mannose 6-phosphate (R02630, EC 2.7.1.191). Catalysed by mannose PTS system EIIAB component: ESA_01435; mannose PTS system EIIC component: ESA_01434; mannose PTS system EIID component: ESA_01433.
- 2-(alpha-D-Mannosyl)-3-phosphoglycerate => 2-O-(alpha-D-Mannosyl)-D-glycerate. 2-(alpha-D-Mannosyl)-3-phosphoglycerate + H2O <=> 2-O-(alpha-D-Mannosyl)-D-glycerate + Orthophosphate (R05790, EC 3.1.3.70). Catalysed by mannosyl-3-phosphoglycerate phosphatase: ESA_01244.
- L-Rhamnose <=> L-Rhamnulose (R02437, EC 5.3.1.14). Catalysed by L-rhamnose isomerase: ESA_03849.
- L-Rhamnulose => L-Rhamnulose 1-phosphate. ATP + L-Rhamnulose <=> ADP + L-Rhamnulose 1-phosphate (R03014, EC 2.7.1.5). Catalysed by rhamnulokinase: ESA_03847.
- L-Rhamnulose 1-phosphate => (S)-Lactaldehyde + Glycerone phosphate. L-Rhamnulose 1-phosphate <=> Glycerone phosphate + (S)-Lactaldehyde (R02263, EC 4.1.2.19). Catalysed by rhamnulose-1-phosphate aldolase: ESA_03850.
- alpha-D-Glucose <=> D-Fructose (R00878, EC 5.3.1.5). Catalysed by xylose isomerase: ESA_04162.
- D-Mannitol 1-phosphate <=> D-Fructose 6-phosphate. D-Mannitol 1-phosphate + NAD+ <=> D-Fructose 6-phosphate + NADH + H+ (R00758, EC 1.1.1.17). Catalysed by mannitol-1-phosphate 5-dehydrogenase: ESA_03878.
- D-Mannitol 1-phosphate <=> Mannitol. D-Mannitol 1-phosphate + H2O <=> Mannitol + Orthophosphate (R02167, EC 3.1.3.22). Catalysed by mannitol-1-/sugar-/sorbitol-6-phosphatase: ESA_00926; mannitol-1-/sugar-/sorbitol-6-/2-deoxyglucose-6-phosphatase: ESA_02138.
- Mannitol => D-Mannitol 1-phosphate. Protein N(pi)-phospho-L-histidine + Mannitol <=> Protein histidine + D-Mannitol 1-phosphate (R02704, EC 2.7.1.197). Catalysed by mannitol PTS system EIICBA or EIICB component: ESA_03877.

Name of this pathway: Fructose and mannose metabolism - Cronobacter sakazakii ATCC BAA-894
KEGG pathway esa00051
Class: Metabolism > Carbohydrate metabolism

Modules complete in this genome
- GDP-L-Fuc biosynthesis, GDP-Man => GDP-L-Fuc (M01016)
- GDP-Man biosynthesis, Fru-6P => GDP-Man (M01000)
